A KEGG organism pathway
Organism: Escherichia coli O55:H7 RM12579 (EPEC) (Prokaryotes > Bacteria > Enterobacteria > Escherichia)
Projected from a reference pathway through KEGG orthologs, so not all of it need apply to this organism.
Only part of this genome's gene assignments is listed here.

Reactions
- Daidzin => Daidzein. Daidzin + H2O <=> Daidzein + beta-D-Glucose (R13051, EC 3.2.1.21). Catalysed by beta-glucosidase: ECO55CA74_13200.
- Genistin => Genistein. Genistin + H2O <=> Genistein + beta-D-Glucose (R13052, EC 3.2.1.21). Catalysed by beta-glucosidase: ECO55CA74_13200.
- Isoquercitrin => Quercetin. Isoquercitrin + H2O <=> Quercetin + beta-D-Glucose (R13065, EC 3.2.1.21). Catalysed by beta-glucosidase: ECO55CA74_13200.
- Naringenin 7-O-beta-D-glucoside => Naringenin. Naringenin 7-O-beta-D-glucoside + H2O <=> Naringenin + beta-D-Glucose (R13081, EC 3.2.1.21). Catalysed by beta-glucosidase: ECO55CA74_13200.

The pathway described above: Degradation of flavonoids - Escherichia coli O55:H7 RM12579 (EPEC)
KEGG pathway elr00946
Class: Metabolism > Biosynthesis of other secondary metabolites
